# De Novo Triacylglycerol Biosynthesis TG(22:5(7Z,10Z,13Z,16Z,19Z)/20:2(11Z,14Z)/22:5(7Z,10Z,13Z,16Z,19Z)) (SMP0036961, PW037863)

Organism: Homo sapiens
Category: Metabolic

## Description
A triglyceride (TG, triacylglycerol, TAG, or triacylglyceride) is an ester derived from glycerol and three fatty acids. Triglycerides are the main constituents of body fat in humans and other animals, as well as vegetable fat. They are also present in the blood to enable the bidirectional transference of adipose fat and blood glucose from the liver, and are a major component of human skin oils. (Wikipedia) De novo biosynthesis of triglycerides is also known as the phosphatidic acid pathway, and it is mainly associated with the liver and adipose tissue. All membrane-localized enzymes are coloured dark green in the image. First, dihydroxyacetone phosphate (or glycerone phosphate) from glycolysis is used by the cytosolic enzyme glycerol-3-phosphate dehydrogenase [NAD(+)] to synthesize sn-glycerol 3-phosphate. Second, the mitochondrial outer membrane enzyme glycerol-3-phosphate acyltransferase esterifies an acyl-group to the sn-1 position of sn-glycerol 3-phosphate to form 1-acyl-sn-glycerol 3-phosphate (lysophosphatidic acid or LPA). The next three steps are localized to the endoplasmic reticulum membrane. The enzyme 1-acyl-sn-glycerol-3-phosphate acyltransferase converts LPA into phosphatidic acid (1,2-diacyl-sn-glycerol 3-phosphate) by esterifying an acyl-group to the sn-2 position of the glycerol backbone. Next, magnesium-dependent phosphatidate phosphatase catalyzes the conversion of phosphatidic acid into diacylglycerol. Last, the enzyme diacylglycerol O-acyltransferase synthesizes triacylglycerol from diacylglycerol and a fatty acyl-CoA.

## Proteins
Glycerol-3-phosphate acyltransferase 1, mitochondrial (GPAM, Q9HCL2); Glycerol-3-phosphate dehydrogenase [NAD(+)], cytoplasmic (GPD1, P21695); 1-acyl-sn-glycerol-3-phosphate acyltransferase alpha (AGPAT1, Q99943); Diacylglycerol O-acyltransferase 1 (DGAT1, O75907); Phosphatidate phosphatase LPIN1 (LPIN1, Q14693)

## Metabolites
Clupanodonoyl-CoA; Coenzyme A; DG(22:5(7Z,10Z,13Z,16Z,19Z)/20:2(11Z,14Z)/0:0); Dihydroxyacetone phosphate; Eicosadienoyl-CoA; Glycerol 3-phosphate; Hydrogen Ion; LPA(22:5(7Z,10Z,13Z,16Z,19Z)/0:0); NAD; NADH; PA(22:5(7Z,10Z,13Z,16Z,19Z)/20:2(11Z,14Z)); Phosphate; TG(22:5(7Z,10Z,13Z,16Z,19Z)/20:2(11Z,14Z)/22:5(7Z,10Z,13Z,16Z,19Z)); Water

## Steps
1. NADH + Dihydroxyacetone phosphate + Hydrogen Ion => NAD + Glycerol 3-phosphate; catalyst: Glycerol-3-phosphate dehydrogenase [NAD(+)], cytoplasmic (GPD1)
2. Clupanodonoyl-CoA + Glycerol 3-phosphate => Coenzyme A + LPA(22:5(7Z,10Z,13Z,16Z,19Z)/0:0); catalyst: Glycerol-3-phosphate acyltransferase 1, mitochondrial (GPAM)
3. LPA(22:5(7Z,10Z,13Z,16Z,19Z)/0:0) + Eicosadienoyl-CoA => Coenzyme A + PA(22:5(7Z,10Z,13Z,16Z,19Z)/20:2(11Z,14Z)); catalyst: 1-acyl-sn-glycerol-3-phosphate acyltransferase alpha (AGPAT1)
4. Water + PA(22:5(7Z,10Z,13Z,16Z,19Z)/20:2(11Z,14Z)) => DG(22:5(7Z,10Z,13Z,16Z,19Z)/20:2(11Z,14Z)/0:0) + Phosphate; catalyst: Phosphatidate phosphatase LPIN1 (LPIN1)
5. Clupanodonoyl-CoA + DG(22:5(7Z,10Z,13Z,16Z,19Z)/20:2(11Z,14Z)/0:0) => Coenzyme A + TG(22:5(7Z,10Z,13Z,16Z,19Z)/20:2(11Z,14Z)/22:5(7Z,10Z,13Z,16Z,19Z)); catalyst: Diacylglycerol O-acyltransferase 1 (DGAT1)

## Linked pathways
Glycolysis via Dihydroxyacetone phosphate

## References
PMID 18238778, PMID 21873652, PMID 16214399, PMID 8944226, PMID 24549054, PMID 7772607, PMID 14702039, PMID 17974005